Cardiolipin Biosynthesis CL(20:2(11Z,14Z)/20:4(5Z,8Z,11Z,14Z)/22:5(4Z,7Z,10Z,13Z,16Z)/18:1(9Z)) (SMP0250259)

Organism: Homo sapiens
Category: Metabolite Pathway / Metabolic

Reactions among these elements
1. Dihydroxyacetone phosphate + NADH => Glycerol 3-phosphate + NAD; enzyme: Glycerol-3-phosphate dehydrogenase [NAD(+)], cytoplasmic (GPD1)
2. Eicosadienoyl-CoA + Glycerol 3-phosphate => Coenzyme A + LysoPA(20:2(11Z,14Z)/0:0); enzyme: Glycerol-3-phosphate acyltransferase (GPAM)
3. LysoPA(20:2(11Z,14Z)/0:0) + Arachidonyl-CoA => Coenzyme A + PA(20:2(11Z,14Z)/20:4(5Z,8Z,11Z,14Z)); enzyme: 1-Acyl-sn-glycerol-3-phosphate acyltransferase epsilon

Proteins
Glycerol-3-phosphate dehydrogenase [NAD(+)], cytoplasmic (GPD1, P21695); 1-Acyl-sn-glycerol-3-phosphate acyltransferase epsilon (AGPAT5, Q9NUQ2); Phosphatidate cytidylyltransferase 2 (CDS2, O95674); CDP-diacylglycerol--glycerol-3-phosphate 3-phosphatidyltransferase, mitochondrial (PGS1, Q32NB8); Phosphatidylglycerophosphatase and protein-tyrosine phosphatase 1 (PTPMT1, Q8WUK0); Cardiolipin synthase (CRLS1, Q9UJA2); Glycerol-3-phosphate acyltransferase

Genes in the diagram
GPAM

Metabolites
Arachidonyl-CoA; CDP-DG(22:5(4Z,7Z,10Z,13Z,16Z)/18:1(9Z)); Coenzyme A; Cytidine monophosphate; Cytidine triphosphate; Dihydroxyacetone phosphate; Eicosadienoyl-CoA; Glycerol 3-phosphate; Hydrogen Ion; LysoPA(20:2(11Z,14Z)/0:0); NAD; NADH; PA(20:2(11Z,14Z)/20:4(5Z,8Z,11Z,14Z)); PG(16:0/16:0); Phosphate; Pyrophosphate; Water

Description
Cardiolipin (CL) is an important component of the inner mitochondrial membrane where it constitutes about 20% of the total lipid composition. It is essential for the optimal function of numerous enzymes that are involved in mitochondrial energy metabolism (Wikipedia). Cardiolipin biosynthesis occurs mainly in the mitochondria, but there also exists an alternative synthesis route for CDP-diacylglycerol that takes place in the endoplasmic reticulum. This second route may supplement this pathway. All membrane-localized enzymes are coloured dark green in the image. First, dihydroxyacetone phosphate (or glycerone phosphate) from glycolysis is used by the cytosolic enzyme glycerol-3-phosphate dehydrogenase [NAD(+)] to synthesize sn-glycerol 3-phosphate. Second, the mitochondrial outer membrane enzyme glycerol-3-phosphate acyltransferase esterifies an acyl-group to the sn-1 position of sn-glycerol 3-phosphate to form 1-acyl-sn-glycerol 3-phosphate (lysophosphatidic acid or LPA). Third, the enzyme 1-acyl-sn-glycerol-3-phosphate acyltransferase converts LPA into phosphatidic acid (PA or 1,2-diacyl-sn-glycerol 3-phosphate) by esterifying an acyl-group to the sn-2 position of the glycerol backbone. PA is then transferred to the inner mitochondrial membrane to continue cardiolipin synthesis. Fourth, magnesium-dependent phosphatidate cytidylyltransferase catalyzes the conversion of PA into CDP-diacylglycerol. Fifth, CDP-diacylglycerol--glycerol-3-phosphate 3-phosphatidyltransferase synthesizes phosphatidylglycerophosphate (PGP). Sixth, phosphatidylglycerophosphatase and protein-tyrosine phosphatase dephosphorylates PGP to form phosphatidylglycerol (PG). Last, cardiolipin synthase catalyzes the synthesis of cardiolipin by transferring a phosphatidyl group from a second CDP-diacylglycerol to PG. It requires a divalent metal cation cofactor.

References
PMID 16678169, PMID 21173190, PMID 22409430, PMID 18238778, PMID 16460752, PMID 24549054, PMID 7772607, PMID 14702039, PMID 17974005